AGORA2 Escherichia coli KTE45: Inositol phosphate metabolism
Organism: Escherichia coli KTE45
11 reactions and 10 genes.

reaction | equation | compartment | EC | gene rule | PMID
HMR_6549: 1-Phosphatidyl-1D-Myo-Inositol-3, 4-Bisphosphate 4-Phosphohydrolase | H2O + 1-phosphatidyl-1D-myo-inositol 3,4-bisphosphate(5-) -> 1-phosphatidyl-1D-myo-inositol 3-phosphate(3-) + phosphate | cytosol | 3.1.3.66 | WGK_RS20715 | -
HMR_6550: Phosphatidylinositol-3, 4, 5-Trisphosphate 3-Phosphatase | H2O + 1-phosphatidyl-1D-myo-inositol 3,4-bisphosphate(5-) -> 1-phosphatidyl-1D-myo-inositol 4-phosphate(3-) + phosphate | cytosol | 3.1.3.67 | WP_000106819.1 | -
PMIPPT: ATP:1-phosphatidyl-1D-myo-inositol-4-phosphate 5-phosphotransferase | ATP + 1-phosphatidyl-1D-myo-inositol 4-phosphate(3-) <-> ADP + H+ + phosphatidylinositol 4,5-bisphosphate | cytosol | - | WP_000818618.1 or WP_000193393.1 | -
PITPPH: Phosphatidylinositol-3,4,5-trisphosphate 3-phosphohydrolase | H2O + 1-phosphatidyl-1D-myo-inositol 3,4,5-trisphosphate(7-) <-> phosphatidylinositol 4,5-bisphosphate + phosphate | cytosol | - | WP_000491476.1 | -
MI13PP: Inositol-1, 3-Bisphosphate 3-Phosphatase | H2O + 1D-myo-Inositol 1,3-bisphosphate -> 1D-myo-inositol 1-phosphate(2-) + phosphate | cytosol | 3.1.3.64 | WP_000106819.1 | -
MI1PP: Myo-Inositol 1-Phosphatase | H2O + 1D-myo-inositol 1-phosphate(2-) -> myo-inositol + phosphate | cytosol | 3.1.3.25 | WGK_RS07395 | -
MI145PK: Inositol-1, 4, 5-Trisphosphate 3-Kinase | ATP + 1D-myo-inositol 1,4,5-trisphosphate(6-) -> ADP + H+ + 1D-myo-inositol 1,3,4,5-tetrakisphosphate(8-) | cytosol | - | WP_000570546.1 or WGK_RS15520 | -
MI34PP: Inositol-3, 4-Bisphosphate 4-Phosphatase | H2O + 1D-myo-Inositol 3,4-bisphosphate -> 1D-myo-inositol 3-phosphate(2-) + phosphate | cytosol | 3.1.3.66 | WGK_RS20715 | -
MI3PP: Myo-Inositol 3-Phosphatase | H2O + 1D-myo-inositol 3-phosphate(2-) -> myo-inositol + phosphate | cytosol | 3.1.3.25 | WGK_RS07395 | -
MI4PP: Myo-Inositol 4-Phosphatase | H2O + 1D-myo-inositol 4-phosphate(2-) -> myo-inositol + phosphate | cytosol | 3.1.3.25 | WGK_RS07395 | -
MINOHPPH: myo-Inositol-hexakisphosphate 6-phosphohydrolase | H2O + myo-inositol hexakisphosphate(12-) <-> myo-inositol 1,3,4,5,6-pentakisphosphate(10-) + phosphate | cytosol | - | WGK_RS19995 or WP_001132964.1 | -

Genes: WGK_RS20715, WP_000106819.1, WP_000570546.1, WGK_RS15520, WGK_RS07395, WGK_RS19995, WP_001132964.1, WP_000491476.1, WP_000818618.1, WP_000193393.1